Pyruvate metabolism in an organism or community that the file does not name
Subsystem of SRR9220463.asm1 (Gibbons-Lab/2021_microbiome_course_data), a genome-scale metabolic model of an organism or community that the file does not name. It holds 20 reactions and 41 genes.
The model file names no subsystems; reactions are grouped by the subsystem or pathway that their identifiers have in BiGG, VMH, KEGG or MetaCyc, so a group may be only a fragment of its pathway.

1. AADb
   Acetate + ATP <=> Acetyl-adenylate + Diphosphate  (cytosol)
   Genes: k141_215_64

2. AADa
   Acetyl-adenylate + CoA <=> Acetyl-CoA + AMP  (cytosol)
   Genes: k141_215_64

3. Acetaldehyde dehydrogenase (acetylating) (ACALD), EC 1.2.1.10
   Acetaldehyde + CoA + NAD+ <=> Acetyl-CoA + H+ + NADH  (cytosol)
   Genes: k141_148_6 or k141_186_54 or k141_23_20 or k141_32_155

4. Phosphotransacetylase (PTAr), EC 2.3.1.8
   Acetyl-CoA + Phosphate <=> Acetyl phosphate + CoA  (cytosol)
   Genes: k141_186_178 or k141_186_46 or k141_186_51

5. Acetate kinase (ACKr), EC 2.7.2.1, 2.7.2.15
   Acetate + ATP <=> Acetyl phosphate + ADP  (cytosol)
   Genes: k141_148_102 or k141_186_179 or k141_258_238

6. Succinyl-CoA:acetate CoA transferase (SUCOAACTr), EC 2.8.3.18
   Acetate + Succinyl-CoA <=> Acetyl-CoA + Succinate  (cytosol)
   Genes: k141_254_64

7. 2-alpha-Hydroxyethylthiamine diphosphate lipoamide (ACLS_d)
   Hydroxy ethyl Thiamin diphosphate + Lipoamide <=> S-Acetyldihydrolipoamide + Thiamine diphosphate  (cytosol)
   Genes: k141_159_277

8. Acetyl-CoA synthetase (ACS), EC 6.2.1.1
   Acetate + ATP + CoA => Acetyl-CoA + AMP + Diphosphate  (cytosol)
   Genes: k141_215_64

9. Alcohol dehydrogenase (L-lactaldehyde) (ALCD22_L), EC 1.1.1.21, 1.1.1.6, 1.1.1.78
   L-Lactaldehyde + NAD+ <=> H+ + Methylglyoxal + NADH  (cytosol)
   Genes: k141_185_72 or k141_32_150

10. Aldose reductase (acetol) (ALR3)
   Acetol cytosol + H+ + NADPH => (S)-Propane-1,2-diol + NADP+  (cytosol)
   Genes: k141_148_7 or k141_23_20

11. (S)-Malate:(acceptor) oxidoreductase (DMALRED), EC 1.1.5.4
   FAD + L-Malate => FADH2 + Oxaloacetate  (cytosol)
   Genes: k141_240_41

12. Oxaloacetate decarboxylase (OAADC), EC 1.1.1.38, 1.1.1.40, 4.1.1.3
   H+ + Oxaloacetate => CO2 + Pyruvate  (cytosol)
   Genes: k141_186_46 or k141_258_239

13. D-lactate dehydrogenase (LDH_D), EC 1.1.1.28
   D-Lactate + NAD+ <=> H+ + NADH + Pyruvate  (cytosol)
   Genes: k141_185_45 or k141_240_117 or k141_42_89

14. Pyruvate formate lyase (PFL), EC 2.3.1.54
   CoA + Pyruvate => Acetyl-CoA + Formate  (cytosol)
   Genes: k141_130_121 or k141_24_9 or k141_262_105 or (k141_130_121 and k141_130_122) or (k141_130_121 and k141_262_23) or (k141_148_101 and k141_262_104) or (k141_24_9 and k141_262_104) or (k141_262_104 and k141_262_105) or (k141_262_22 and k141_262_23) or (k141_24_9 and k141_262_104 and k141_262_105)

15. Pyruvate flavodoxin oxidoreductase (PFOR), EC 1.2.7.-, 1.2.7.1
   CoA + Flavodoxin (oxidized) - obsolete + H+ + Pyruvate => Acetyl-CoA + CO2 + Flavodoxin (reduced) - obsolete  (cytosol)
   Genes: (k141_211_61 and k141_42_86) or (k141_254_90 and k141_42_86)

16. D-Lactaldehyde NAD+ oxidoreductase (glutathione-formylating) (LALDO)
   Reduced glutathione + D-Lactaldehyde + NAD+ <=> H+ + (R)-S-Lactoylglutathione + NADH  (cytosol)
   Genes: k141_32_150

17. L LACD (L_LACD)
   2 Ferricytochrome c C42H52FeN8O6S2 + L-Lactate => 2 Ferrocytochrome c C42H53FeN8O6S2 + Pyruvate  (cytosol)
   Genes: k141_209_60

18. Sodium transport out via ABC system (NAabcO), EC 3.6.3.15, 3.6.3.7
   ATP [cytosol] + H2O [cytosol] + Sodium [cytosol] => ADP [cytosol] + H+ [cytosol] + Sodium [extracellular space] + Phosphate [cytosol]
   Genes: k141_75_45

19. Alcohol dehydrogenase  reverse rxn  acetaldehyde   ethanol (ALCD2ir), EC 1.1.1.1, 1.1.1.71
   Acetaldehyde + H+ + NADH <=> Ethanol + NAD+  (cytosol)
   Genes: k141_148_229 or k141_158_46 or k141_1_97 or k141_209_45 or k141_215_45 or k141_32_150 or k141_40_16

20. Alcohol dehydrogenase (ethanol) (ALCD2x), EC 1.1.1.1, 1.1.1.71
   Ethanol + NAD+ <=> Acetaldehyde + H+ + NADH  (cytosol)
   Genes: k141_186_56 or k141_209_45 or k141_23_20 or k141_32_150 or k141_40_16